One subsystem of SRR9220559.asm1 (Gibbons-Lab/2021_microbiome_course_data), a genome-scale metabolic model of an organism or community that the file does not name: 405 reactions and 335 genes (part 1 of 3).
The model file names no subsystems; reactions are grouped by the subsystem or pathway that their identifiers have in BiGG, VMH, KEGG or MetaCyc, so a group may be only a fragment of its pathway.

1. 1,2 diacylglycerol transport via flipping (periplasm to cytoplasm, n-C14:0)
   1,2-Diacyl-sn-glycerol (ditetradecanoyl, n-C14:0) [periplasm] => 1,2-Diacyl-sn-glycerol (ditetradecanoyl, n-C14:0) [cytosol]

2. 1,2 diacylglycerol transport via flipping (periplasm to cytoplasm, n-C16:0)
   1,2-Diacyl-sn-glycerol (dihexadecanoyl, n-C16:0) [periplasm] => 1,2-Diacyl-sn-glycerol (dihexadecanoyl, n-C16:0) [cytosol]

3. 1,2 diacylglycerol transport via flipping (periplasm to cytoplasm, n-C18:0)
   1,2-Diacyl-sn-glycerol (dioctadecanoyl, n-C18:0) [periplasm] => 1,2-Diacyl-sn-glycerol (dioctadecanoyl, n-C18:0) [cytosol]

4. 1,2 diacylglycerol transport via flipping (periplasm to cytoplasm, n-C18:1)
   1,2-Diacyl-sn-glycerol (dioctadec-11-enoyl, n-C18:1) [periplasm] => 1,2-Diacyl-sn-glycerol (dioctadec-11-enoyl, n-C18:1) [cytosol]

5. (R)-Propane-1,2-diol facilitated transport (periplasm)
   (R)-Propane-1,2-diol [periplasm] <=> (R)-Propane-1,2-diol [cytosol]
   Genes: k141_137_41

6. (S)-Propane-1,2-diol facilitated transport (periplasm)
   (S)-Propane-1,2-diol [periplasm] <=> (S)-Propane-1,2-diol [cytosol]
   Genes: k141_137_41

7. 1,4-alpha-D-glucan transport via ABC system (periplasm)
   1,4-alpha-D-glucan [periplasm] + ATP [cytosol] + H2O [cytosol] => 1,4-alpha-D-glucan [cytosol] + ADP [cytosol] + H+ [cytosol] + Phosphate [cytosol]
   Genes: k141_180_22 and k141_180_23 and k141_180_24 and k141_180_26

8. 2,3-diaminopropionate transport in via proton symport
   2,3-diaminopropionate [periplasm] + H+ [periplasm] => 2,3-diaminopropionate [cytosol] + H+ [cytosol]

9. 2 5 diketo D gluconate transport via proton symport  reversible  periplasm
   2,5-diketo-D-gluconate [periplasm] + H+ [periplasm] => 2,5-diketo-D-gluconate [cytosol] + H+ [cytosol]

10. 2-Acyl-sn-glycero-3-phosphatidate (n-C12:0) transporter via facilitated diffusion (periplasm)
   2-dodecanoyl-sn-glycerol 3-phosphate [periplasm] => 2-dodecanoyl-sn-glycerol 3-phosphate [cytosol]
   Genes: k141_210_56

11. 2-Acyl-sn-glycero-3-phosphatidate (n-C14:1) transporter via facilitated diffusion (periplasm)
   2-tetradec-7-enoyl-sn-glycerol 3-phosphate [periplasm] => 2-tetradec-7-enoyl-sn-glycerol 3-phosphate [cytosol]
   Genes: k141_210_56

12. 2-Acyl-sn-glycero-3-phosphatidate (n-C16:1) transporter via facilitated diffusion (periplasm)
   2-hexadec-9-enoyl-sn-glycerol 3-phosphate [periplasm] => 2-hexadec-9-enoyl-sn-glycerol 3-phosphate [cytosol]
   Genes: k141_210_56

13. 2-Acyl-sn-glycero-3-phosphoethanolamine (n-C12:0) transporter via facilitated diffusion (periplasm)
   2-Acyl-sn-glycero-3-phosphoethanolamine (n-C12:0) [periplasm] => 2-Acyl-sn-glycero-3-phosphoethanolamine (n-C12:0) [cytosol]
   Genes: k141_210_56

14. 2-Acyl-sn-glycero-3-phosphoethanolamine (n-C14:0) transporter via facilitated diffusion (periplasm)
   2-Acyl-sn-glycero-3-phosphoethanolamine (n-C14:0) [periplasm] => 2-Acyl-sn-glycero-3-phosphoethanolamine (n-C14:0) [cytosol]
   Genes: k141_210_56

15. 2-Acyl-sn-glycero-3-phosphoethanolamine (n-C14:1) transporter via facilitated diffusion (periplasm)
   2-Acyl-sn-glycero-3-phosphoethanolamine (n-C14:1) [periplasm] => 2-Acyl-sn-glycero-3-phosphoethanolamine (n-C14:1) [cytosol]
   Genes: k141_210_56

16. 2-Acyl-sn-glycero-3-phosphoethanolamine (n-C16:0) transporter via facilitated diffusion (periplasm)
   2-Acyl-sn-glycero-3-phosphoethanolamine (n-C16:0) [periplasm] => 2-Acyl-sn-glycero-3-phosphoethanolamine (n-C16:0) [cytosol]
   Genes: k141_210_56

17. 2-Acyl-sn-glycero-3-phosphoethanolamine (n-C16:1) transporter via facilitated diffusion (periplasm)
   2-Acyl-sn-glycero-3-phosphoethanolamine (n-C16:1) [periplasm] => 2-Acyl-sn-glycero-3-phosphoethanolamine (n-C16:1) [cytosol]
   Genes: k141_210_56

18. 2-Acyl-sn-glycero-3-phosphoethanolamine (n-C18:0) transporter via facilitated diffusion (periplasm)
   2-Acyl-sn-glycero-3-phosphoethanolamine (n-C18:0) [periplasm] => 2-Acyl-sn-glycero-3-phosphoethanolamine (n-C18:0) [cytosol]
   Genes: k141_210_56

19. 2-Acyl-sn-glycero-3-phosphoethanolamine (n-C18:1) transporter via facilitated diffusion (periplasm)
   2-Acyl-sn-glycero-3-phosphoethanolamine (n-C18:1) [periplasm] => 2-Acyl-sn-glycero-3-phosphoethanolamine (n-C18:1) [cytosol]
   Genes: k141_210_56

20. 2-Acyl-sn-glycero-3-phosphoglycerol (n-C12:0) transporter via facilitated diffusion (periplasm)
   2-Acyl-sn-glycero-3-phosphoglycerol (n-C12:0) [periplasm] => 2-Acyl-sn-glycero-3-phosphoglycerol (n-C12:0) [cytosol]
   Genes: k141_210_56

21. 2-Acyl-sn-glycero-3-phosphoglycerol (n-C14:0) transporter via facilitated diffusion (periplasm)
   2-Acyl-sn-glycero-3-phosphoglycerol (n-C14:0) [periplasm] => 2-Acyl-sn-glycero-3-phosphoglycerol (n-C14:0) [cytosol]
   Genes: k141_210_56

22. 2-Acyl-sn-glycero-3-phosphoglycerol (n-C14:1) transporter via facilitated diffusion (periplasm)
   2-Acyl-sn-glycero-3-phosphoglycerol (n-C14:1) [periplasm] => 2-Acyl-sn-glycero-3-phosphoglycerol (n-C14:1) [cytosol]
   Genes: k141_210_56

23. 2-Acyl-sn-glycero-3-phosphoglycerol (n-C16:0) transporter via facilitated diffusion (periplasm)
   2-Acyl-sn-glycero-3-phosphoglycerol (n-C16:0) [periplasm] => 2-Acyl-sn-glycero-3-phosphoglycerol (n-C16:0) [cytosol]
   Genes: k141_210_56

24. 2-Acyl-sn-glycero-3-phosphoglycerol (n-C16:1) transporter via facilitated diffusion (periplasm)
   2-Acyl-sn-glycero-3-phosphoglycerol (n-C16:1) [periplasm] => 2-Acyl-sn-glycero-3-phosphoglycerol (n-C16:1) [cytosol]
   Genes: k141_210_56

25. 2-Acyl-sn-glycero-3-phosphoglycerol (n-C18:0) transporter via facilitated diffusion (periplasm)
   2-Acyl-sn-glycero-3-phosphoglycerol (n-C18:0) [periplasm] => 2-Acyl-sn-glycero-3-phosphoglycerol (n-C18:0) [cytosol]
   Genes: k141_210_56

26. 2-Acyl-sn-glycero-3-phosphoglycerol (n-C18:1) transporter via facilitated diffusion (periplasm)
   2-Acyl-sn-glycero-3-phosphoglycerol (n-C18:1) [periplasm] => 2-Acyl-sn-glycero-3-phosphoglycerol (n-C18:1) [cytosol]
   Genes: k141_210_56

27. 2 ketogluconate transporter
   2-Dehydro-D-gluconate [periplasm] + H+ [periplasm] => 2-Dehydro-D-gluconate [cytosol] + H+ [cytosol]
   Genes: k141_145_99

28. D Glycerate 2 phosphate phosphate antiporter periplasm
   D-Glycerate 2-phosphate [periplasm] + Phosphate [cytosol] => D-Glycerate 2-phosphate [cytosol] + Phosphate [periplasm]
   Genes: k141_127_35

29. H+/Isovalerate symport (periplasm)
   3-Methylbutanoic acid [periplasm] + H+ [periplasm] => 3-Methylbutanoic acid [cytosol] + H+ [cytosol]
   Genes: k141_180_61

30. Na+/Isovalerate symport (periplasm)
   3-Methylbutanoic acid [periplasm] + Sodium [periplasm] => 3-Methylbutanoic acid [cytosol] + Sodium [cytosol]
   Genes: k141_180_61

31. 3OXOADPt LPAREN pp RPAREN
   3-Oxoadipate [periplasm] + H+ [periplasm] => 3-Oxoadipate [cytosol] + H+ [cytosol]
   Genes: k141_99_109

32. 3 Phospho D glycerate phosphate antiporter periplasm
   3-Phospho-D-glycerate [periplasm] + Phosphate [cytosol] => 3-Phospho-D-glycerate [cytosol] + Phosphate [periplasm]
   Genes: k141_127_35

33. P-aminobenzoyl glutamate:H+ symporter
   4-aminobenzoyl-glutamate [periplasm] + H+ [periplasm] => 4-aminobenzoyl-glutamate [cytosol] + H+ [cytosol]
   Genes: k141_201_15

34. 4 hydroxyphenylacetate transport in via proton symport periplasm
   4-Hydroxyphenylacetate [periplasm] + H+ [periplasm] => 4-Hydroxyphenylacetate [cytosol] + H+ [cytosol]
   Genes: k141_127_27

35. 4 hydroxyphenylacetate transport in via proton symport periplasm
   4 Hydroxyphenylacetic acid C8H8O3 [periplasm] + H+ [periplasm] => 4 Hydroxyphenylacetic acid C8H8O3 [cytosol] + H+ [cytosol]
   Genes: k141_127_27

36. 4-hydroxy-L-threonine transport
   4-Hydroxy-L-threonine [periplasm] + H+ [periplasm] => 4-Hydroxy-L-threonine [cytosol] + H+ [cytosol]
   Genes: k141_203_29

37. 5-Dehydro-D-gluconate transport via proton symport, reversible (periplasm)
   5-Dehydro-D-gluconate [periplasm] + H+ [periplasm] => 5-Dehydro-D-gluconate [cytosol] + H+ [cytosol]
   Genes: k141_227_129

38. 5-Methylthio-D-ribose transport via proton symport (periplasm)
   5-Methylthio-D-ribose [periplasm] + H+ [periplasm] => 5-Methylthio-D-ribose [cytosol] + H+ [cytosol]

39. Acetoacetate transport via proton symport  (periplasm)
   Acetoacetate [periplasm] + H+ [periplasm] => Acetoacetate [cytosol] + H+ [cytosol]
   Genes: k141_127_52

40. Acetaldehyde reversible transport (periplasm)
   Acetaldehyde [periplasm] <=> Acetaldehyde [cytosol]
   Genes: none (spontaneous)

41. N-acetylneuraminate proton symport (periplasm)
   N-Acetylneuraminate [periplasm] + H+ [periplasm] => N-Acetylneuraminate [cytosol] + H+ [cytosol]
   Genes: k141_13_8

42. Citrate transport via sodium symport  periplasm
   Cis-Aconitate [periplasm] + Sodium [periplasm] => Cis-Aconitate [cytosol] + Sodium [cytosol]

43. O-Acetyl-L-serine export via facilitated transport
   O-Acetyl-L-serine [cytosol] => O-Acetyl-L-serine [periplasm]
   Genes: k141_207_24 or k141_99_100

44. Acetate reversible transport via proton symport (periplasm)
   Acetate [periplasm] + H+ [periplasm] => Acetate [cytosol] + H+ [cytosol]
   Genes: k141_180_61 or k141_212_68

45. Na+/Acetate symport (periplasm)
   Acetate [periplasm] + Sodium [periplasm] => Acetate [cytosol] + Sodium [cytosol]
   Genes: k141_180_61

46. Acetate transport in via proton symport
   Acetate [periplasm] + 2 H+ [periplasm] => Acetate [cytosol] + 2 H+ [cytosol]
   Genes: k141_156_69

47. Adenine transport via proton symport (reversible) (periplasm)
   Adenine [periplasm] + H+ [periplasm] => Adenine [cytosol] + H+ [cytosol]
   Genes: k141_145_121 or k141_145_62 or k141_145_72

48. Adenosine transport in via proton symport (periplasm)
   Adenosine [periplasm] + H+ [periplasm] => Adenosine [cytosol] + H+ [cytosol]
   Genes: k141_121_4 or k141_49_106

49. AEP transport via ABC system periplasm
   2-Aminoethylphosphonate [periplasm] + ATP [cytosol] + H2O [cytosol] => 2-Aminoethylphosphonate [cytosol] + ADP [cytosol] + H+ [cytosol] + Phosphate [cytosol]
   Genes: k141_30_5 or (k141_32_71 and k141_38_51) or (k141_180_100 and k141_180_101 and k141_180_99)

50. Aminoimidazole riboside facilitated transport periplasm
   Aminoimidazole-riboside [periplasm] <=> Aminoimidazole-riboside [cytosol]

51. 2-oxoglutarate reversible transport via symport (periplasm)
   2-Oxoglutarate [periplasm] + H+ [periplasm] => 2-Oxoglutarate [cytosol] + H+ [cytosol]
   Genes: k141_99_109

52. D-alanyl-D-alanine (DalaDala) transport via ABC system (periplasm)
   D-Alanyl-D-alanine [periplasm] + ATP [cytosol] + H2O [cytosol] => ADP [cytosol] + D-Alanyl-D-alanine [cytosol] + H+ [cytosol] + Phosphate [cytosol]
   Genes: (k141_102_10 and k141_102_11 and k141_102_7 and k141_102_9) or (k141_102_10 and k141_102_11 and k141_102_7 and k141_102_8 and k141_102_9) or (k141_156_52 and k141_156_53 and k141_156_54 and k141_156_55 and k141_156_56)

53. Allantoin transport in via proton symport (periplasm)
   Allantoin [periplasm] + H+ [periplasm] => Allantoin [cytosol] + H+ [cytosol]
   Genes: k141_155_94

54. D-allose transport via ABC system (periplasm)
   D-Allose [periplasm] + ATP [cytosol] + H2O [cytosol] => ADP [cytosol] + D-Allose [cytosol] + H+ [cytosol] + Phosphate [cytosol]
   Genes: k141_180_82 and k141_180_83 and k141_180_84

55. Ampicilin transport  periplasm
   Ampicillin [periplasm] => Ampicillin [cytosol]

56. L-asparagine reversible transport via proton symport (periplasm)
   L-Asparagine [periplasm] + H+ [periplasm] => L-Asparagine [cytosol] + H+ [cytosol]
   Genes: k141_64_9

57. Arsenite efflux via ATP hydrolysis (periplasm), EC 3.6.3.16
   Arsenite [cytosol] + ATP [cytosol] + H2O [cytosol] => ADP [cytosol] + Arsenite [periplasm] + H+ [cytosol] + Phosphate [cytosol]
   Genes: k141_86_16

58. Arsenate reversible transport via symport (periplasm)
   Arsenate [periplasm] + H+ [periplasm] => Arsenate [cytosol] + H+ [cytosol]
   Genes: k141_46_77 or k141_86_26

59. L-aspartate transport via ABC system (periplasm), EC 3.6.3.21
   L-Aspartate [periplasm] + ATP [cytosol] + H2O [cytosol] => ADP [cytosol] + L-Aspartate [cytosol] + H+ [cytosol] + Phosphate [cytosol]
   Genes: (k141_161_38 and k141_161_39 and k141_161_40 and k141_161_41) or (k141_8_1 and k141_8_2 and k141_8_3 and k141_8_4)

60. L-aspartate uptake via facillitated diffusion
   L-Aspartate [periplasm] <=> L-Aspartate [cytosol]
   Genes: k141_229_24

61. Succinate:aspartate antiporter (periplasm)
   L-Aspartate [periplasm] + Succinate [cytosol] <=> L-Aspartate [cytosol] + Succinate [periplasm]
   Genes: k141_144_41 or k141_180_119 or k141_227_4

62. Succinate transport via diffusion in (periplasm)
   Succinate [periplasm] <=> Succinate [cytosol]
   Genes: k141_229_24

63. Citrate transport via succinate antiport (periplasm)
   Citrate [periplasm] + Succinate [cytosol] => Citrate [cytosol] + Succinate [periplasm]
   Genes: k141_144_32

64. Succinate transport via proton symport (2 H) (periplasm)
   2 H+ [periplasm] + Succinate [periplasm] => 2 H+ [cytosol] + Succinate [cytosol]
   Genes: k141_156_69 or k141_212_68

65. Succinate:fumarate antiporter (periplasm)
   Fumarate [periplasm] + Succinate [cytosol] <=> Fumarate [cytosol] + Succinate [periplasm]
   Genes: k141_144_41 or k141_180_119 or k141_227_4

66. Fumarate transport via diffusion in (periplasm)
   Fumarate [periplasm] <=> Fumarate [cytosol]
   Genes: k141_229_24

67. Succintate transport via proton symport (3 H) (periplasm)
   3 H+ [periplasm] + Succinate [periplasm] => 3 H+ [cytosol] + Succinate [cytosol]
   Genes: k141_180_119 or k141_227_4

68. Succinate:malate antiporter (periplasm)
   L-Malate [periplasm] + Succinate [cytosol] <=> L-Malate [cytosol] + Succinate [periplasm]
   Genes: k141_144_41 or k141_180_119 or k141_227_4

69. Succinate:D-tartrate antiporter (periplasm)
   Succinate [cytosol] + D-tartrate [periplasm] <=> Succinate [periplasm] + D-tartrate [cytosol]
   Genes: k141_180_119

70. Tartrate/succinate antiporter (periplasm)
   Succinate [cytosol] + L-tartrate [periplasm] <=> Succinate [periplasm] + L-tartrate [cytosol]
   Genes: k141_46_5

71. Aspartate transport via proton symport (2 H) (periplasm)
   L-Aspartate [periplasm] + 2 H+ [periplasm] => L-Aspartate [cytosol] + 2 H+ [cytosol]
   Genes: k141_156_69

72. L-asparate transport via proton symport (3 H) (periplasm)
   L-Aspartate [periplasm] + 3 H+ [periplasm] => L-Aspartate [cytosol] + 3 H+ [cytosol]
   Genes: k141_180_119 or k141_227_4

73. L-aspartate transport in via proton symport (periplasm)
   L-Aspartate [periplasm] + H+ [periplasm] => L-Aspartate [cytosol] + H+ [cytosol]
   Genes: k141_180_71

74. Beta-alanine transport in via proton symport (periplasm)
   Beta-Alanine [periplasm] + H+ [periplasm] => Beta-Alanine [cytosol] + H+ [cytosol]
   Genes: k141_154_31 or k141_227_80 or k141_41_34

75. Butanesulfonate transport via ABC system (periplasm)
   ATP [cytosol] + Butanesulfonate [periplasm] + H2O [cytosol] => ADP [cytosol] + Butanesulfonate [cytosol] + H+ [cytosol] + Phosphate [cytosol]
   Genes: k141_18_28 or k141_78_6 or (k141_18_25 and k141_18_28) or (k141_78_5 and k141_78_6) or (k141_18_25 and k141_18_26 and k141_18_28) or (k141_78_5 and k141_78_6 and k141_78_8)

76. Butyrate transport via proton symport, reversible (periplasm)
   Butyrate (n-C4:0) [periplasm] + H+ [periplasm] => Butyrate (n-C4:0) [cytosol] + H+ [cytosol]
   Genes: k141_127_52 or k141_180_61

77. Butyrate transport via sodium symport (periplasm)
   Butyrate (n-C4:0) [periplasm] + Sodium [periplasm] => Butyrate (n-C4:0) [cytosol] + Sodium [cytosol]
   Genes: k141_180_61

78. Benzoate transport in via proton symport (periplasm)
   Benzoate [periplasm] + H+ [periplasm] => Benzoate [cytosol] + H+ [cytosol]
   Genes: k141_78_16

79. Benzoate transport in via proton symport  2H
   Benzoate [periplasm] + 2 H+ [periplasm] => Benzoate [cytosol] + 2 H+ [cytosol]
   Genes: k141_156_69

80. Calcium transport via ABC system (periplasm), EC 3.6.3.8
   ATP [cytosol] + Calcium [periplasm] + H2O [cytosol] => ADP [cytosol] + Calcium [cytosol] + H+ [cytosol] + Phosphate [cytosol]
   Genes: k141_227_109

81. L-Cysteinylglycine (Cys-Gly) transport via ABC system (periplasm)
   ATP [cytosol] + Cys Gly [periplasm] + H2O [cytosol] => ADP [cytosol] + Cys Gly [cytosol] + H+ [cytosol] + Phosphate [cytosol]
   Genes: k141_156_52 and k141_156_53 and k141_156_54 and k141_156_55 and k141_156_56

82. Citrate proton symport periplasm
   Citrate [periplasm] + H+ [periplasm] => Citrate [cytosol] + H+ [cytosol]
   Genes: k141_14_12 or k141_99_109

83. Chloramphenicol transport via diffusion  periplasm to cytosol
   Chloramphenicol [periplasm] => Chloramphenicol [cytosol]

84. CO2 transporter via diffusion (periplasm)
   CO2 [periplasm] <=> CO2 [cytosol]
   Genes: none (spontaneous)

85. Coprogen transport via ABC system (periplasm)
   ATP [cytosol] + Coprogen [periplasm] + H2O [cytosol] => ADP [cytosol] + Coprogen [cytosol] + H+ [cytosol] + Phosphate [cytosol]
   Genes: k141_75_15 and k141_75_16 and k141_75_17

86. Creatine transport via proton symport  reversible  periplasm
   Creatine cytosol [periplasm] + H+ [periplasm] => Creatine cytosol [cytosol] + H+ [cytosol]
   Genes: k141_180_106

87. L-carnitine transport via ABC system (periplasm)
   ATP [cytosol] + L-Carnitine [periplasm] + H2O [cytosol] => ADP [cytosol] + L-Carnitine [cytosol] + H+ [cytosol] + Phosphate [cytosol]
   Genes: (k141_127_144 and k141_127_145) or (k141_41_48 and k141_41_49) or (k141_41_48 and k141_41_49 and k141_41_50)

88. L-carnitine outward transport (H+ antiport)
   L-Carnitine [periplasm] + H+ [periplasm] => L-Carnitine [cytosol] + H+ [cytosol]
   Genes: k141_180_106

89. Carnitine/butyrobetaine antiporter (periplasm)
   L-Carnitine [periplasm] + Gamma-butyrobetaine [cytosol] => L-Carnitine [cytosol] + Gamma-butyrobetaine [periplasm]
   Genes: k141_32_96

90. Cytosine transport in via proton symport (periplasm)
   Cytosine [periplasm] + H+ [periplasm] => Cytosine [cytosol] + H+ [cytosol]

91. Crotonobetaine transport via ABC system (periplasm)
   ATP [cytosol] + Crotonobetaine [periplasm] + H2O [cytosol] => ADP [cytosol] + Crotonobetaine [cytosol] + H+ [cytosol] + Phosphate [cytosol]
   Genes: k141_41_48 and k141_41_49 and k141_41_50

92. Cronobetaine outward transport (H+ antiport)
   Crotonobetaine [periplasm] + H+ [periplasm] <=> Crotonobetaine [cytosol] + H+ [cytosol]
   Genes: k141_180_106

93. Copper transport via ABC system (periplasm), EC 3.6.3.4
   ATP [cytosol] + Copper [periplasm] + H2O [cytosol] => ADP [cytosol] + Copper [cytosol] + H+ [cytosol] + Phosphate [cytosol]
   Genes: k141_40_110 or (k141_111_102 and k141_199_25)

94. Cyanate transport via proton symport  periplasm
   Hydrogen cyanide [periplasm] + H+ [periplasm] => Hydrogen cyanide [cytosol] + H+ [cytosol]
   Genes: k141_128_119

95. Cyanate transport via proton symport (periplasm)
   Cyanate [periplasm] + H+ [periplasm] => Cyanate [cytosol] + H+ [cytosol]

96. D-cysteine uptake via ABC system (periplasm)
   ATP [cytosol] + D-Cysteine [periplasm] + H2O [cytosol] => ADP [cytosol] + D-Cysteine [cytosol] + H+ [cytosol] + Phosphate [cytosol]

97. Cytidine transport in via proton symport (periplasm)
   Cytidine [periplasm] + H+ [periplasm] => Cytidine [cytosol] + H+ [cytosol]
   Genes: k141_121_4 or k141_49_106

98. Co transport via diffusion (periplasm to cytosol)
   Carbon monoxide [periplasm] <=> Carbon monoxide [cytosol]
   Genes: none (spontaneous)

99. Deoxyadenosine transport in via proton symport (periplasm)
   Deoxyadenosine [periplasm] + H+ [periplasm] => Deoxyadenosine [cytosol] + H+ [cytosol]
   Genes: k141_121_4 or k141_49_106

100. D-alanine transport via ABC peptide transporter
   D-Alanine [periplasm] + ATP [cytosol] + H2O [cytosol] => ADP [cytosol] + D-Alanine [cytosol] + H+ [cytosol] + Phosphate [cytosol]
   Genes: k141_17_25 and k141_17_26 and k141_17_27 and k141_17_28 and k141_17_31

101. D-alanine transport in via proton symport (periplasm)
   D-Alanine [periplasm] + H+ [periplasm] => D-Alanine [cytosol] + H+ [cytosol]
   Genes: k141_154_31 or k141_227_80

102. M-diaminopimelic acid ABC transport (periplasm)
   Meso-2,6-Diaminoheptanedioate [periplasm] + ATP [cytosol] + H2O [cytosol] => Meso-2,6-Diaminoheptanedioate [cytosol] + ADP [cytosol] + H+ [cytosol] + Phosphate [cytosol]
   Genes: k141_111_47

103. Deoxycytidine transport in via proton symport (periplasm)
   Deoxycytidine [periplasm] + H+ [periplasm] => Deoxycytidine [cytosol] + H+ [cytosol]
   Genes: k141_121_4 or k141_49_106

104. 2-dehydro-3-deoxy-D-gluconate transport via proton symport, reversible (periplasm)
   2-Dehydro-3-deoxy-D-gluconate [periplasm] + H+ [periplasm] => 2-Dehydro-3-deoxy-D-gluconate [cytosol] + H+ [cytosol]
   Genes: k141_137_58

105. Deoxyguanosine transport in via proton symport (periplasm)
   Deoxyguanosine [periplasm] + H+ [periplasm] => Deoxyguanosine [cytosol] + H+ [cytosol]
   Genes: k141_121_4

106. Dihydroxyacetone transport via facilitated diffusion (periplasm)
   Dihydroxyacetone [periplasm] <=> Dihydroxyacetone [cytosol]

107. Deoxyinosine transport in via proton symport (periplasm)
   Deoxyinosine [periplasm] + H+ [periplasm] => Deoxyinosine [cytosol] + H+ [cytosol]
   Genes: k141_121_4

108. Deoxy D ribose transport via proton symport periplasm
   Deoxyribose [periplasm] + H+ [periplasm] => Deoxyribose [cytosol] + H+ [cytosol]
   Genes: k141_210_24

109. D-serine transport in via proton symport (periplasm)
   H+ [periplasm] + D-Serine [periplasm] => H+ [cytosol] + D-Serine [cytosol]
   Genes: k141_154_31 or k141_227_80

110. Deoxyuridine transport in via proton symport (periplasm)
   Deoxyuridine [periplasm] + H+ [periplasm] => Deoxyuridine [cytosol] + H+ [cytosol]
   Genes: k141_121_4 or k141_49_106

111. D-xylonate reversible tranposrt (periplasm)
   D-Xylonate [periplasm] <=> D-Xylonate [cytosol]

112. 1-deoxy-d-xyluose transport
   1-deoxy-D-xylulose [periplasm] + H+ [periplasm] => 1-deoxy-D-xylulose [cytosol] + H+ [cytosol]

113. D-lactate transport via proton symport (periplasm)
   H+ [periplasm] + D-Lactate [periplasm] => H+ [cytosol] + D-Lactate [cytosol]
   Genes: k141_145_12 or k141_46_97

114. Ethanolamine transport in via proton symport
   Ethanolamine [periplasm] + H+ [periplasm] => Ethanolamine [cytosol] + H+ [cytosol]
   Genes: k141_30_26

115. Ethanesulfonate transport via ABC system (periplasm)
   ATP [cytosol] + Ethanesulfonate [periplasm] + H2O [cytosol] => ADP [cytosol] + Ethanesulfonate [cytosol] + H+ [cytosol] + Phosphate [cytosol]
   Genes: k141_18_28 or k141_78_6 or (k141_18_25 and k141_18_28) or (k141_78_5 and k141_78_6) or (k141_18_25 and k141_18_26 and k141_18_28) or (k141_78_5 and k141_78_6 and k141_78_8)

116. Ethanol reversible transport via diffusion (periplasm)
   Ethanol [periplasm] <=> Ethanol [cytosol]
   Genes: none (spontaneous)

117. Fructose-6-phosphate transport via phosphate antiport (periplasm)
   D-Fructose 6-phosphate [periplasm] + 2 Phosphate [cytosol] => D-Fructose 6-phosphate [cytosol] + 2 Phosphate [periplasm]
   Genes: k141_145_74

118. Fatty-acid--CoA ligase (butanoate transport via vectoral Co-A coupling)
   ATP [cytosol] + Butyrate (n-C4:0) [periplasm] + CoA [cytosol] + H+ [periplasm] => AMP [cytosol] + Butanoyl-CoA [cytosol] + H+ [cytosol] + Diphosphate [cytosol]
   Genes: k141_14_22

119. Fatty-acid--CoA ligase (isovalerate transport via vectoral Co-A coupling)
   3-Methylbutanoic acid [periplasm] + ATP [cytosol] + CoA [cytosol] + H+ [periplasm] => AMP [cytosol] + H+ [cytosol] + Isovaleryl-CoA [cytosol] + Diphosphate [cytosol]
   Genes: k141_14_22

120. Fatty-acid--CoA ligase (pentanoate / valerate transport via vectoral Co-A coupling)
   ATP [cytosol] + CoA [cytosol] + H+ [periplasm] + Pentanoate [periplasm] => AMP [cytosol] + H+ [cytosol] + Diphosphate [cytosol] + Pentanoyl-CoA [cytosol]
   Genes: k141_111_158 or k141_128_30 or k141_14_22

121. FAD transporter, periplasm
   FAD [cytosol] => FAD [periplasm]
   Genes: k141_14_9

122. Formaldehyde transport via diffusion (periplasm)
   Formaldehyde [periplasm] <=> Formaldehyde [cytosol]
   Genes: none (spontaneous)

123. Iron (III) transport via ABC system (GTP) (periplasm)
   Iron (Fe3+) [periplasm] + GTP [cytosol] + H2O [cytosol] => Iron (Fe3+) [cytosol] + GDP [cytosol] + H+ [cytosol] + Phosphate [cytosol]
   Genes: k141_43_71

124. Enterochelin transport2 via ABC system periplasm
   ATP [cytosol] + Enterochelin [cytosol] + H2O [cytosol] => ADP [cytosol] + Enterochelin [periplasm] + H+ [cytosol] + Phosphate [cytosol]
   Genes: k141_18_6 or k141_40_75

125. Enterochelin transport (secretion)
   Enterochelin [cytosol] + H+ [periplasm] => Enterochelin [periplasm] + H+ [cytosol]
   Genes: k141_144_10

126. FMN transporter, periplasm
   FMN C17H19N4O9P [cytosol] => FMN C17H19N4O9P [periplasm]
   Genes: k141_14_9

127. Formamide transport
   Formamide [cytosol] <=> Formamide [periplasm]

128. Fructoselysine transport via proton symport (periplasm)
   Fructoselysine [periplasm] + H+ [periplasm] => Fructoselysine [cytosol] + H+ [cytosol]
   Genes: k141_43_33

129. D-fructuronate transport via proton symport, reversible (periplasm)
   D-Fructuronate [periplasm] + H+ [periplasm] => D-Fructuronate [cytosol] + H+ [cytosol]
   Genes: k141_12_6

130. L-fucose transport via proton symport (periplasm)
   L-Fucose [periplasm] + H+ [periplasm] => L-Fucose [cytosol] + H+ [cytosol]
   Genes: k141_210_24

131. Fumarate transport via proton symport (2 H) (periplasm)
   Fumarate [periplasm] + 2 H+ [periplasm] => Fumarate [cytosol] + 2 H+ [cytosol]
   Genes: k141_156_69

132. Fumarate transport via proton symport (3 H) (periplasm)
   Fumarate [periplasm] + 3 H+ [periplasm] => Fumarate [cytosol] + 3 H+ [cytosol]
   Genes: k141_144_41 or k141_180_119 or k141_227_4

133. Sn-glycerol-3-phosphocholine transport via ABC system (periplasm)
   ATP [cytosol] + Sn-Glycero-3-phosphocholine [periplasm] + H2O [cytosol] => ADP [cytosol] + Sn-Glycero-3-phosphocholine [cytosol] + H+ [cytosol] + Phosphate [cytosol]
   Genes: k141_17_21 and k141_17_22 and k141_17_23 and k141_17_24

134. Sn-glycerol-3-phosphoethanolamine transport via ABC system (periplasm)
   ATP [cytosol] + Sn-Glycero-3-phosphoethanolamine [periplasm] + H2O [cytosol] => ADP [cytosol] + Sn-Glycero-3-phosphoethanolamine [cytosol] + H+ [cytosol] + Phosphate [cytosol]
   Genes: k141_17_21 and k141_17_22 and k141_17_23 and k141_17_24

135. Sn-glycerol-3-phosphoglycerol transport via ABC system (periplasm)
   ATP [cytosol] + Glycerophosphoglycerol [periplasm] + H2O [cytosol] => ADP [cytosol] + Glycerophosphoglycerol [cytosol] + H+ [cytosol] + Phosphate [cytosol]
   Genes: k141_17_21 and k141_17_22 and k141_17_23 and k141_17_24

136. Sn-glycerol-3-phosphoethanolamine transport via ABC system (periplasm)
   ATP [cytosol] + Sn-Glycero-3-phospho-1-inositol [periplasm] + H2O [cytosol] => ADP [cytosol] + Sn-Glycero-3-phospho-1-inositol [cytosol] + H+ [cytosol] + Phosphate [cytosol]
   Genes: k141_17_21 and k141_17_22 and k141_17_23 and k141_17_24

137. Sn-glycerol-3-phosphoserine transport via ABC system (periplasm)
   ATP [cytosol] + Glycerophosphoserine [periplasm] + H2O [cytosol] => ADP [cytosol] + Glycerophosphoserine [cytosol] + H+ [cytosol] + Phosphate [cytosol]
   Genes: k141_17_21 and k141_17_22 and k141_17_23 and k141_17_24

138. Glucose-6-phosphate transport via phosphate antiport (periplasm)
   D-Glucose 6-phosphate [periplasm] + 2 Phosphate [cytosol] => D-Glucose 6-phosphate [cytosol] + 2 Phosphate [periplasm]
   Genes: k141_145_74

139. L-galactonate transport via proton symport (periplasm)
   L-Galactonate [periplasm] + H+ [periplasm] => L-Galactonate [cytosol] + H+ [cytosol]
   Genes: k141_212_14

140. D-galactonate transport via proton symport (periplasm)
   D-Galactonate [periplasm] + H+ [periplasm] => D-Galactonate [cytosol] + H+ [cytosol]
   Genes: k141_145_99

141. D-galactarte transport via proton symport, reversible (periplasm)
   D-Galactarate [periplasm] + H+ [periplasm] => D-Galactarate [cytosol] + H+ [cytosol]
   Genes: k141_127_27 or k141_145_99 or k141_203_21 or k141_210_12

142. D-galacturonate transport via proton symport, reversible (periplasm)
   D-Galacturonate [periplasm] + H+ [periplasm] => D-Galacturonate [cytosol] + H+ [cytosol]
   Genes: k141_203_50 or (k141_141_105 and k141_227_70)

143. D-galactose transport via ABC system (periplasm), EC 3.6.3.17
   ATP [cytosol] + D-Galactose [periplasm] + H2O [cytosol] => ADP [cytosol] + D-Galactose [cytosol] + H+ [cytosol] + Phosphate [cytosol]
   Genes: (k141_127_124 and k141_127_125 and k141_127_126) or (k141_227_95 and k141_227_97 and k141_227_98) or (k141_227_95 and k141_227_96 and k141_227_97 and k141_227_98)

144. D-galactose transport in via proton symport (periplasm)
   D-Galactose [periplasm] + H+ [periplasm] => D-Galactose [cytosol] + H+ [cytosol]
   Genes: k141_141_92

145. D-Glucosamine 6-phosphate transport via phosphate antiport (periplasm)
   D-Glucosamine 6-phosphate [periplasm] + 2 Phosphate [cytosol] => D-Glucosamine 6-phosphate [cytosol] + 2 Phosphate [periplasm]
   Genes: k141_145_74

146. D-gluconate transport via proton symport, reversible (periplasm)
   D-Gluconate [periplasm] + H+ [periplasm] => D-Gluconate [cytosol] + H+ [cytosol]
   Genes: k141_12_6 or k141_17_8 or k141_227_129 or k141_43_77

147. D-glucarate transport via proton symport, reversible (periplasm)
   D-Glucarate [periplasm] + H+ [periplasm] => D-Glucarate [cytosol] + H+ [cytosol]
   Genes: k141_127_27 or k141_145_99 or k141_203_21 or k141_210_12

148. D-glucuronate transport via proton symport, reversible (periplasm)
   D-Glucuronate [periplasm] + H+ [periplasm] => D-Glucuronate [cytosol] + H+ [cytosol]
   Genes: k141_137_58 or k141_203_50 or (k141_141_105 and k141_227_70)

Subsystem: Transport, Inner Membrane